One subsystem of AGORA2 Lactobacillus acidophilus La 14, a genome-scale metabolic model of Lactobacillus acidophilus La 14, version 2.01: 5 reactions and 10 genes.
Reactions are grouped by the subsystem they have in other AGORA2 strains.

- 4 Fe2+ + 4 proton + O2 → 4 Fe3+ + 2 Water in the cytoplasm. Ferroxidase (EC 1.16.3.1), encoded by LA14_RS02850. MetaNetX MNXR2250.
- ATP + GTP → AMP + Guanosine 3-diphosphate 5-triphosphate + proton in the cytoplasm. GTP diphosphokinase (EC 2.7.6.5), encoded by LA14_RS04765 or SO785_RS04030 or WP_003548123.1 or SO785_RS05395 or LA14_RS07095 or LA14_RS03390. MetaNetX MNXR69192.
- FMN + Water → hydrogenphosphate + Riboflavin in the cytoplasm. Acid Phosphatase (FMN) (EC 3.1.3.2), encoded by SO785_RS05655 or SO785_RS02090. MetaNetX MNXR68280.
- ATP + Riboflavin → ADP + FMN + proton in the cytoplasm. Riboflavin Kinase (EC 2.7.1.26), encoded by 1314884.3.1201_19_17.peg. KEGG R00549; MetaNetX MNXR103429.
- ATP + FMN + proton → Flavin adenine dinucleotide oxidized + Diphosphate in the cytoplasm. FMN Adenylyltransferase (EC 2.7.7.2), encoded by 1314884.3.1201_19_17.peg. Rhea 17240; KEGG R00161; MetaNetX MNXR95501.

Genes: SO785_RS05655, SO785_RS02090, LA14_RS02850, 1314884.3.1201_19_17.peg, LA14_RS04765, SO785_RS04030, WP_003548123.1, SO785_RS05395, LA14_RS07095, LA14_RS03390

Subsystem: Vitamin B2 metabolism